# Pyrimidine metabolism - Yersinia hibernica LC20
KEGG pathway yel00240
Organism: Yersinia hibernica LC20 (Prokaryotes > Bacteria > Enterobacteria > Yersinia)
Projected from a reference pathway through KEGG orthologs, so not all of it need apply to this organism.
Class: Metabolism > Nucleotide metabolism

[De novo pyrimidine biosynthesis, glutamine (+ PRPP) => UMP (module M00051, complete in this genome)]
1) L-Glutamine => Carbamoyl phosphate. 2 ATP + L-Glutamine + HCO3- + H2O <=> 2 ADP + Orthophosphate + L-Glutamate + Carbamoyl phosphate (R00575, EC 6.3.5.5). Catalysed by carbamoyl-phosphate synthase large subunit: carB (LC20_04557); carbamoyl-phosphate synthase small subunit: LC20_04558.
2) Carbamoyl phosphate => N-Carbamoyl-L-aspartate. Carbamoyl phosphate + L-Aspartate <=> Orthophosphate + N-Carbamoyl-L-aspartate (R01397, EC 2.1.3.2). Catalysed by aspartate carbamoyltransferase catalytic subunit: LC20_00640; aspartate carbamoyltransferase regulatory subunit: LC20_00639.
3) N-Carbamoyl-L-aspartate <=> (S)-Dihydroorotate. (S)-Dihydroorotate + H2O <=> N-Carbamoyl-L-aspartate (R01993, EC 3.5.2.3). Catalysed by dihydroorotase: LC20_03357, LC20_00624.
4) (S)-Dihydroorotate <=> Orotate. (S)-Dihydroorotate + Quinone <=> Orotate + Hydroquinone (R01868, EC 1.3.5.2). Catalysed by dihydroorotate dehydrogenase: LC20_03422.
5) Orotate + 5-Phospho-alpha-D-ribose 1-diphosphate <=> Orotidine 5'-phosphate. Orotidine 5'-phosphate + Diphosphate <=> Orotate + 5-Phospho-alpha-D-ribose 1-diphosphate (R01870, EC 2.4.2.10). Catalysed by orotate phosphoribosyltransferase: LC20_05197.
6) Orotidine 5'-phosphate => UMP. Orotidine 5'-phosphate <=> UMP + CO2 (R00965, EC 4.1.1.23). Catalysed by orotidine-5'-phosphate decarboxylase: LC20_07740.

[Pyrimidine deoxyribonucleotide biosynthesis, UDP => dTTP (module M00938, complete in this genome)]
1) UDP => dUDP. dUDP + Thioredoxin disulfide + H2O <=> Thioredoxin + UDP (R02018, EC 1.17.4.1). Catalysed by ribonucleoside-diphosphate reductase alpha chain: LC20_04239, LC20_03651; ribonucleoside-diphosphate reductase beta chain: LC20_03652, nrdF (LC20_04240).
2) dUDP <=> dUTP. ATP + dUDP <=> ADP + dUTP (R02331, EC 2.7.4.6). Catalysed by nucleoside-diphosphate kinase: LC20_04093.
3) dUTP => dUMP. dUTP + H2O <=> dUMP + Diphosphate (R02100, EC 3.6.1.23). Catalysed by dUTP diphosphatase: LC20_05195.
4) dUMP => dTMP. dUMP + 5,10-Methylenetetrahydrofolate <=> Dihydrofolate + dTMP (R02101, EC 2.1.1.45). Catalysed by thymidylate synthase: LC20_01102.
5) dTMP => dTDP. ATP + dTMP <=> ADP + dTDP (R02094, EC 2.7.4.9). Catalysed by dTMP kinase: LC20_03341.
6) dTDP <=> dTTP. ATP + dTDP <=> ADP + dTTP (R02093, EC 2.7.4.6). Catalysed by nucleoside-diphosphate kinase: LC20_04093.

[Pyrimidine ribonucleotide biosynthesis, UMP => UDP/UTP,CDP/CTP (module M00052, complete in this genome)]
1) UMP <=> UDP. ATP + UMP <=> ADP + UDP (R00158, EC 2.7.4.22). Catalysed by uridylate kinase: LC20_01196.
2) UDP <=> UTP. ATP + UDP <=> ADP + UTP (R00156, EC 2.7.4.6). Catalysed by nucleoside-diphosphate kinase: LC20_04093.
3) UTP => CTP. ATP + UTP + Ammonia <=> ADP + Orthophosphate + CTP (R00571, EC 6.3.4.2). Catalysed by CTP synthase: pyrG (LC20_04413). Alternatively: ATP + UTP + L-Glutamine + H2O <=> ADP + Orthophosphate + CTP + L-Glutamate (R00573, EC 6.3.4.2). Catalysed by CTP synthase: pyrG.
4) CTP <=> CDP. ATP + CDP <=> ADP + CTP (R00570, EC 2.7.4.6). Catalysed by nucleoside-diphosphate kinase: LC20_04093.

[Deoxyribonucleotide biosynthesis, ADP/GDP/CDP/UDP => dATP/dGTP/dCTP/dUTP (module M00053, complete in this genome)]
1) ADP => dADP. dADP + Thioredoxin disulfide + H2O <=> Thioredoxin + ADP (R02017, EC 1.17.4.1). Catalysed by ribonucleoside-diphosphate reductase alpha chain: LC20_04239, LC20_03651; ribonucleoside-diphosphate reductase beta chain: LC20_03652, nrdF.
2) dADP => dATP. ATP + dADP <=> ADP + dATP (R01137, EC 2.7.4.6). Catalysed by nucleoside-diphosphate kinase: LC20_04093.
3) New starting compound: GDP => dGDP. dGDP + Thioredoxin disulfide + H2O <=> GDP + Thioredoxin (R02019, EC 1.17.4.1). Catalysed by ribonucleoside-diphosphate reductase alpha chain: LC20_04239, LC20_03651; ribonucleoside-diphosphate reductase beta chain: LC20_03652, nrdF.
4) dGDP => dGTP. ATP + dGDP <=> ADP + dGTP (R01857, EC 2.7.4.6). Catalysed by nucleoside-diphosphate kinase: LC20_04093.
5) New starting compound: CDP => dCDP. dCDP + Thioredoxin disulfide + H2O <=> Thioredoxin + CDP (R02024, EC 1.17.4.1). Catalysed by ribonucleoside-diphosphate reductase alpha chain: LC20_04239, LC20_03651; ribonucleoside-diphosphate reductase beta chain: LC20_03652, nrdF.
6) dCDP <=> dCTP. ATP + dCDP <=> ADP + dCTP (R02326, EC 2.7.4.6). Catalysed by nucleoside-diphosphate kinase: LC20_04093.
7) New starting compound: UDP => dUDP. Reaction R02018 (LC20_04239, LC20_03651, LC20_03652, nrdF), as in step 1 of module M00938.
8) dUDP <=> dUTP. Reaction R02331 (LC20_04093), as in step 2 of module M00938.

[Further reactions]
  3-Oxopropanoate => 3-Hydroxypropanoate. 3-Hydroxypropanoate + NADP+ <=> 3-Oxopropanoate + NADPH + H+ (R09289, EC 1.1.1.-). Catalysed by 3-hydroxy acid dehydrogenase / malonic semialdehyde reductase: LC20_02720.
  Uracil => UMP. UMP + Diphosphate <=> Uracil + 5-Phospho-alpha-D-ribose 1-diphosphate (R00966, EC 2.4.2.9). Catalysed by uracil phosphoribosyltransferase: LC20_04023.
  UMP => Uridine. UMP + H2O <=> Uridine + Orthophosphate (R00963, EC 3.1.3.5, 3.1.3.-). Catalysed by 5'-nucleotidase: LC20_01633; 5'/3'-nucleotidase: LC20_04390; pyrimidine 5'-nucleotidase: LC20_02770; 5'-nucleotidase / UDP-sugar diphosphatase: ushA (LC20_01470).
  Uridine => UMP. ATP + Uridine <=> ADP + UMP (R00964, EC 2.7.1.48). Catalysed by uridine kinase: LC20_01963.
  Uracil <=> Pseudouridine 5'-phosphate. Uracil + D-Ribose 5-phosphate <=> Pseudouridine 5'-phosphate + H2O (R01055, EC 4.2.1.70). Catalysed by pseudouridylate synthase: LC20_01305.
  UMP => Uracil. UMP + H2O <=> Uracil + D-Ribose 5-phosphate (R12955, EC 3.2.2.10). Catalysed by pyrimidine/purine-5'-nucleotide nucleosidase: LC20_06890.
  Uridine => UMP. UTP + Uridine <=> UDP + UMP (R00967). Catalysed by uridine kinase: LC20_01963.
  Uridine => UMP. GTP + Uridine <=> GDP + UMP (R00968, EC 2.7.1.48). Catalysed by uridine kinase: LC20_01963.
  Uridine => UMP. ITP + Uridine <=> IDP + UMP (R00970). Catalysed by uridine kinase: LC20_01963.
  Uridine => Uracil. Uridine + H2O <=> Uracil + D-Ribose (R01080, EC 3.2.2.3, 3.2.2.8). Catalysed by pyrimidine-specific ribonucleoside hydrolase: LC20_01615.
  Uridine <=> Uracil. Uridine + Orthophosphate <=> Uracil + alpha-D-Ribose 1-phosphate (R01876, EC 2.4.2.2, 2.4.2.3). Catalysed by uridine phosphorylase: LC20_04985; purine/pyrimidine-nucleoside phosphorylase: LC20_01322.
  Uridine => UMP. dGTP + Uridine <=> dGDP + UMP (R01880). Catalysed by uridine kinase: LC20_01963.
  Uridine => UMP. dTTP + Uridine <=> dTDP + UMP (R02097). Catalysed by uridine kinase: LC20_01963.
  Uridine => UMP. dCTP + Uridine <=> dCDP + UMP (R02327). Catalysed by uridine kinase: LC20_01963.
  Uridine => UMP. dUTP + Uridine <=> dUDP + UMP (R02332). Catalysed by uridine kinase: LC20_01963.
  dUMP => dUDP. ATP + dUMP <=> ADP + dUDP (R02098, EC 2.7.4.9). Catalysed by dTMP kinase: LC20_03341.
  dUMP => Deoxyuridine. dUMP + H2O <=> Deoxyuridine + Orthophosphate (R02102, EC 3.1.3.5, 3.1.3.89, 3.1.3.-). Catalysed by 5'-nucleotidase: LC20_01633; 5'/3'-nucleotidase: LC20_04390; 5'-nucleotidase: LC20_00463, LC20_03939; 5'-deoxynucleotidase: LC20_03700; pyrimidine 5'-nucleotidase: LC20_02770; 5'-nucleotidase / UDP-sugar diphosphatase: ushA.
  Deoxyuridine => dUMP. ATP + Deoxyuridine <=> ADP + dUMP (R02099, EC 2.7.1.21). Catalysed by thymidine kinase: LC20_02540.
  Deoxyuridine <=> Uracil. Deoxyuridine + Orthophosphate <=> Uracil + 2-Deoxy-D-ribose 1-phosphate (R02484, EC 2.4.2.3, 2.4.2.4). Catalysed by uridine phosphorylase: LC20_04985; thymidine phosphorylase: deoA (LC20_04604).
  dTMP => Thymidine. dTMP + H2O <=> Thymidine + Orthophosphate (R01569, EC 3.1.3.5, 3.1.3.89, 3.1.3.-). Catalysed by 5'-nucleotidase: LC20_01633; 5'/3'-nucleotidase: LC20_04390; 5'-nucleotidase: LC20_00463, LC20_03939; 5'-deoxynucleotidase: LC20_03700; pyrimidine 5'-nucleotidase: LC20_02770; 5'-nucleotidase / UDP-sugar diphosphatase: ushA.
  Thymidine => dTMP. ATP + Thymidine <=> ADP + dTMP (R01567, EC 2.7.1.21). Catalysed by thymidine kinase: LC20_02540.
  dTMP => Thymine. dTMP + H2O <=> Thymine + 2-Deoxy-D-ribose 1-phosphate (R12956, EC 3.2.2.10). Catalysed by pyrimidine/purine-5'-nucleotide nucleosidase: LC20_06890.
  Thymidine <=> Thymine + 2-Deoxy-D-ribose 1-phosphate. Thymidine + Orthophosphate <=> Thymine + 2-Deoxy-D-ribose 1-phosphate (R01570, EC 2.4.2.2, 2.4.2.4). Catalysed by thymidine phosphorylase: deoA; purine/pyrimidine-nucleoside phosphorylase: LC20_01322.
  dTTP => dTMP. dTTP + H2O <=> dTMP + Diphosphate (R11323, EC 3.6.1.9, 3.6.1.-). Catalysed by nucleoside triphosphate diphosphatase: LC20_04415; nucleoside triphosphate pyrophosphatase: LC20_00602.
  UTP => UMP. UTP + H2O <=> UMP + Diphosphate (R00662, EC 3.6.1.9, 3.6.1.-). Catalysed by nucleoside triphosphate diphosphatase: LC20_04415; nucleoside triphosphate pyrophosphatase: LC20_00602; UTP pyrophosphatase: LC20_00872.
  UTP => dUTP. UTP + Formate <=> dUTP + CO2 + H2O (R11635, EC 1.1.98.6). Catalysed by ribonucleoside-triphosphate reductase (formate): LC20_04696.
  CTP => CMP. CTP + H2O <=> CMP + Diphosphate (R00515, EC 3.6.1.65, 3.6.1.9, 3.6.1.-). Catalysed by nucleoside triphosphate diphosphatase: LC20_04415; nucleoside triphosphate pyrophosphatase: LC20_00602; (d)CTP diphosphatase: LC20_02530.
  CMP => Cytosine. CMP + H2O <=> Cytosine + D-Ribose 5-phosphate (R00510, EC 3.2.2.10). Catalysed by pyrimidine/purine-5'-nucleotide nucleosidase: LC20_06890.
  Cytosine => Uracil. Cytosine + H2O <=> Uracil + Ammonia (R00974, EC 3.5.4.1). Catalysed by cytosine/creatinine deaminase: LC20_00290.
  Cytosine <=> Cytidine. Cytidine + Orthophosphate <=> Cytosine + alpha-D-Ribose 1-phosphate (R02296, EC 2.4.2.2). Catalysed by purine/pyrimidine-nucleoside phosphorylase: LC20_01322.
  Cytidine => CMP. ATP + Cytidine <=> ADP + CMP (R00513, EC 2.7.1.48). Catalysed by uridine kinase: LC20_01963.
  CMP => Cytidine. CMP + H2O <=> Cytidine + Orthophosphate (R00511, EC 3.1.3.5, 3.1.3.-). Catalysed by 5'-nucleotidase: LC20_01633; 5'/3'-nucleotidase: LC20_04390; pyrimidine 5'-nucleotidase: LC20_02770; 5'-nucleotidase / UDP-sugar diphosphatase: ushA.
  Cytidine => CMP. UTP + Cytidine <=> UDP + CMP (R00516). Catalysed by uridine kinase: LC20_01963.
  CMP <=> CDP. ATP + CMP <=> ADP + CDP (R00512, EC 2.7.4.25). Catalysed by CMP/dCMP kinase: LC20_03475.
  dCTP => dCMP. dCTP + H2O <=> dCMP + Diphosphate (R01668, EC 3.6.1.65). Catalysed by (d)CTP diphosphatase: LC20_02530.
  dCMP => Deoxycytidine. dCMP + H2O <=> Deoxycytidine + Orthophosphate (R01664, EC 3.1.3.5, 3.1.3.89, 3.1.3.-). Catalysed by 5'-nucleotidase: LC20_01633; 5'/3'-nucleotidase: LC20_04390; 5'-nucleotidase: LC20_00463, LC20_03939; 5'-deoxynucleotidase: LC20_03700; pyrimidine 5'-nucleotidase: LC20_02770; 5'-nucleotidase / UDP-sugar diphosphatase: ushA.
  dCMP <=> dCDP. ATP + dCMP <=> ADP + dCDP (R01665, EC 2.7.4.25). Catalysed by CMP/dCMP kinase: LC20_03475.
  2'-Deoxy-5-hydroxymethylcytidine-5'-diphosphate => 2'-Deoxy-5-hydroxymethylcytidine-5'-triphosphate. 2'-Deoxy-5-hydroxymethylcytidine-5'-diphosphate + ATP <=> 2'-Deoxy-5-hydroxymethylcytidine-5'-triphosphate + ADP (R00139, EC 2.7.4.6). Catalysed by nucleoside-diphosphate kinase: LC20_04093.
  Deoxycytidine => Deoxyuridine. Deoxycytidine + H2O <=> Deoxyuridine + Ammonia (R02485, EC 3.5.4.5). Catalysed by cytidine deaminase: LC20_01952.
  dCTP => dUTP. dCTP + H2O <=> dUTP + Ammonia (R02325, EC 3.5.4.13). Catalysed by dCTP deaminase: LC20_01964.
  Cytidine => CMP. GTP + Cytidine <=> GDP + CMP (R00517, EC 2.7.1.48). Catalysed by uridine kinase: LC20_01963.
  Cytidine => CMP. dATP + Cytidine <=> dADP + CMP (R01548). Catalysed by uridine kinase: LC20_01963.
  Cytidine => Uridine. Cytidine + H2O <=> Uridine + Ammonia (R01878, EC 3.5.4.5). Catalysed by cytidine deaminase: LC20_01952.
  Cytidine => CMP. dGTP + Cytidine <=> dGDP + CMP (R02091). Catalysed by uridine kinase: LC20_01963.
  Cytidine => Cytosine. Cytidine + H2O <=> Cytosine + D-Ribose (R02137, EC 3.2.2.8). Catalysed by pyrimidine-specific ribonucleoside hydrolase: LC20_01615.
  Cytidine => CMP. dCTP + Cytidine <=> dCDP + CMP (R02371). Catalysed by uridine kinase: LC20_01963.
  Cytidine => CMP. dUTP + Cytidine <=> dUDP + CMP (R02372). Catalysed by uridine kinase: LC20_01963.
  CTP => dCTP. CTP + Formate <=> dCTP + CO2 + H2O (R11636, EC 1.1.98.6). Catalysed by ribonucleoside-triphosphate reductase (formate): LC20_04696.
  5-Methylcytosine => Thymine. 5-Methylcytosine + H2O <=> Thymine + Ammonia (R01411, EC 3.5.4.1). Catalysed by cytosine/creatinine deaminase: LC20_00290.
  Pseudouridine => Pseudouridine 5'-phosphate. ATP + Pseudouridine <=> ADP + Pseudouridine 5'-phosphate (R03315, EC 2.7.1.83). Catalysed by pseudouridine kinase: LC20_01304.
  2',3'-Cyclic UMP => 3'-UMP. 2',3'-Cyclic UMP + H2O <=> 3'-UMP (R03538, EC 3.1.4.16). Catalysed by 2',3'-cyclic-nucleotide 2'-phosphodiesterase / 3'-nucleotidase: LC20_01686, cpdB (LC20_04778).
  3'-UMP => Uridine. 3'-UMP + H2O <=> Uridine + Orthophosphate (R01877, EC 3.1.3.6). Catalysed by 2',3'-cyclic-nucleotide 2'-phosphodiesterase / 3'-nucleotidase: LC20_01686, cpdB; 5'/3'-nucleotidase: LC20_04390.
  2',3'-Cyclic CMP => 3'-CMP. 2',3'-Cyclic CMP + H2O <=> 3'-CMP (R03929, EC 3.1.4.16). Catalysed by 2',3'-cyclic-nucleotide 2'-phosphodiesterase / 3'-nucleotidase: LC20_01686, cpdB.
  3'-CMP => Cytidine. 3'-CMP + H2O <=> Cytidine + Orthophosphate (R02370, EC 3.1.3.6). Catalysed by 2',3'-cyclic-nucleotide 2'-phosphodiesterase / 3'-nucleotidase: LC20_01686, cpdB; 5'/3'-nucleotidase: LC20_04390.

[Compounds on the reference map, across all species]
UDP; DNA; RNA; CMP; CTP; L-Glutamine; UTP; Urea; beta-Alanine; UMP; Uracil; CDP; 5-Phospho-alpha-D-ribose 1-diphosphate; Carbamoyl phosphate; Thymine; Thymidine; 3-Oxopropanoate; dCMP; Orotate; Uridine; (S)-Dihydroorotate; dTDP; dTMP; dUMP; Cytosine; Malonate; 5,6-Dihydrouracil; N-Carbamoyl-L-aspartate; dCTP; dTTP; dUTP; Cytidine; Deoxyuridine; 2-Deoxy-D-ribose 1-phosphate; dCDP; Barbiturate; Deoxycytidine; 3',5'-Cyclic CMP; 3-Hydroxypropanoate; Orotidine 5'-phosphate; Pseudouridine 5'-phosphate; (R)-3-Amino-2-methylpropanoate; dUDP; 3'-UMP; Carbamate; Pseudouridine; Methylmalonate; 2',3'-Cyclic CMP; 2',3'-Cyclic UMP; 5-Methylcytosine; 3-Ureidopropionate; 5-Hydroxymethyldeoxycytidylate; 5-Methylbarbiturate; 3'-CMP; P1,P4-Bis(5'-uridyl) tetraphosphate; 2'-Deoxy-5-hydroxymethylcytidine-5'-diphosphate; 2'-Deoxy-5-hydroxymethylcytidine-5'-triphosphate; 3-Oxo-3-ureidopropanoate; (Z)-3-Ureidoacrylate peracid; (Z)-3-Peroxyaminoacrylate; Aminoacrylate; Ureidoacrylate; 3-Oxo-3-ureidoisobutyrate; (R)-5,6-Dihydrothymine; (R)-3-Ureidoisobutyrate; 3',5'-Cyclic UMP

[Modules complete in this genome]
  De novo pyrimidine biosynthesis, glutamine (+ PRPP) => UMP (M00051)
  Pyrimidine ribonucleotide biosynthesis, UMP => UDP/UTP,CDP/CTP (M00052)
  Deoxyribonucleotide biosynthesis, ADP/GDP/CDP/UDP => dATP/dGTP/dCTP/dUTP (M00053)
  Pyrimidine deoxyribonucleotide biosynthesis, UDP => dTTP (M00938)

[Related pathways]
  Pentose phosphate pathway; Arginine biosynthesis; Alanine, aspartate and glutamate metabolism; Valine, leucine and isoleucine degradation; beta-Alanine metabolism
